A KEGG organism pathway
Organism: Erythrobacter sp. KY5 (Prokaryotes > Bacteria > Alphaproteobacteria > Erythrobacter)
Projected from a reference pathway through KEGG orthologs, so not all of it need apply to this organism.
Only part of this genome's gene assignments is listed here.

Interactions and regulation (reference wiring, genes placed by orthology):
Orthophosphate is linked to the complex of CD351_09305 [pstB] + pstA + pstC + CD351_03215 [pstS]/CD351_03220 [pstS] (relation type not given).
Capsular polysaccharide is linked to CD351_04465 [kpsT] (relation type not given).
Fe3+ is linked to CD351_13820 [afuC] (relation type not given).
Lipopolysaccharide is linked to the complex of lptB + lptG (relation type not given).
Heme is linked to ccmA (relation type not given).
Betaine/Choline/L-Proline is linked to CD351_03295 [opuA] (relation type not given).

Genes:
CD351_13820: ABC transporter ATP-binding protein [K02010; EC 7.2.2.7]
CD351_09305: phosphate ABC transporter ATP-binding protein [K02036; EC 7.3.2.1]
pstC (CD351_09315): phosphate transport system permease protein [K02037]
pstA (CD351_09310): phosphate transport system permease protein [K02038]
CD351_03215: phosphate ABC transporter substrate-binding protein [K02040]
CD351_03220: phosphate ABC transporter substrate-binding protein [K02040]
ccmA (CD351_06020): heme ABC exporter ATP-binding protein CcmA [K02193; EC 7.6.2.5]
CD351_03295: ABC transporter ATP-binding protein [K05847; EC 7.6.2.9]
lptB (CD351_01035): LPS export ABC transporter ATP-binding protein [K06861; EC 7.5.2.5]
CD351_04465: ATP-binding protein [K09689; EC 7.6.2.12]
ftsE (CD351_03970): cell division transport system ATP-binding protein [K09812]
lptG (CD351_15270): lipopolysaccharide export system permease protein [K11720]

Name of this pathway: ABC transporters - Erythrobacter sp. KY5
KEGG pathway erk02010
Class: Environmental Information Processing > Membrane transport
